One subsystem of Bacteroides fragilis YCH46 (cgj-tang/MAMBO_MCMC_run), a genome-scale metabolic model of Bacteroides fragilis YCH46: 5 reactions and 7 genes.
The model file names no subsystems; reactions are grouped by the subsystem or pathway that their identifiers have in BiGG, VMH, KEGG or MetaCyc, so a group may be only a fragment of its pathway.

- Arabinotriose + 2 H2O => 3 L-arabinose in the extracellular. arabinotriose arabinosidase (EC 3.2.1.55), encoded by 6666666.58861.peg.3151 or 6666666.58861.peg.425.
- 2 H2O + Kestose (2 fru, 1 glc inulin-type fructo-oligosaccharide) => 2 D-Fructose + D-glucose in the extracellular. Beta-2-1 fructan degradation, extracellular (EC 3.2.1.65), no gene assigned.
- 4 H2O + Kestopentaose (4 fru, 1 glc inulin-type fructo-oligosaccharide) => 4 D-Fructose + D-glucose in the extracellular. Beta-2-1 fructan degradation, extracellular (EC 3.2.1.65), no gene assigned.
- 3 H2O + Kestotetraose (3 fru, 1 glc inulin-type fructo-oligosaccharide) => 3 D-Fructose + D-glucose in the extracellular. Beta-2-1 fructan degradation, extracellular (EC 3.2.1.65), no gene assigned.
- H2O + Stachyose <=> D-Galactose + Raffinose in the cytosol. a-galactosidase (stachyose) (EC 3.2.1.22), encoded by 6666666.58861.peg.4536 or 6666666.58861.peg.1545 or 6666666.58861.peg.607 or 6666666.58861.peg.330 or 6666666.58861.peg.346.

Genes: 6666666.58861.peg.3151, 6666666.58861.peg.425, 6666666.58861.peg.4536, 6666666.58861.peg.1545, 6666666.58861.peg.607, 6666666.58861.peg.330, 6666666.58861.peg.346

Subsystem: Plant polysaccharide degradation